A KEGG organism pathway
Organism: Denitrovibrio acetiphilus (Prokaryotes > Bacteria > Deferribacterota > Denitrovibrio)
Derived from the reference map by orthology, which does not show that the pathway is active here.

[Reactions]
2-Hydroxymuconate <=> gamma-Oxalocrotonate (R03966, EC 5.3.2.6). Catalysed by 4-oxalocrotonate tautomerase: Dacet_0213, Dacet_1140.
2-Hydroxy-5-methyl-cis,cis-muconate <=> 2-Oxo-5-methyl-cis-muconate (R05389, EC 5.3.2.6). Catalysed by 4-oxalocrotonate tautomerase: Dacet_0213, Dacet_1140.
Phenol => 4-Hydroxybenzoate. 4-Hydroxybenzoate <=> Phenol + CO2 (R01238, EC 4.1.1.61). Catalysed by flavin prenyltransferase: Dacet_1255.

Name of this pathway: Degradation of aromatic compounds - Denitrovibrio acetiphilus
KEGG pathway dap01220
Class: Pathway map
